The Consensus Genome-Scale Metabolic Model of Yeast (SysBioChalmers/overflow): Arachidonic acid metabolism
Organism: Saccharomyces cerevisiae S288C
12 reactions and 1 gene.

reaction | equation | compartment | EC | gene rule | PMID
r_0703: leukotriene A4 hydrolase | 1.069 prot_Q10740 + H2O + leukotriene A4 → (5S,6S)-di-HETE | cytoplasm | 3.3.2.6 | LAP2 [YNL045W] | 11601994
r_0703_REV: leukotriene A4 hydrolase (reversible) | 4.1321 prot_Q10740 + (5S,6S)-di-HETE → H2O + leukotriene A4 | cytoplasm | 3.3.2.6 | LAP2 [YNL045W] | 11601994
r_0705: leukotriene A4 hydrolase | 1.069 prot_Q10740 + H2O + leukotriene A4 → Delta(6)-trans,Delta(8)-cis-leukotriene B4 | cytoplasm | 3.3.2.6 | LAP2 [YNL045W] | 11601994
r_0705_REV: leukotriene A4 hydrolase (reversible) | 4.1321 prot_Q10740 + Delta(6)-trans,Delta(8)-cis-leukotriene B4 → H2O + leukotriene A4 | cytoplasm | 3.3.2.6 | LAP2 [YNL045W] | 11601994
r_0707: leukotriene A4 hydrolase | 1.069 prot_Q10740 + H2O + leukotriene A4 → leukotriene B4 | cytoplasm | 3.3.2.6 | LAP2 [YNL045W] | 11601994
r_0707_REV: leukotriene A4 hydrolase (reversible) | 4.1321 prot_Q10740 + leukotriene B4 → H2O + leukotriene A4 | cytoplasm | 3.3.2.6 | LAP2 [YNL045W] | 11601994
r_0704: leukotriene A4 hydrolase | 1.069 prot_Q10740 [cytoplasm] + H2O [nucleus] + leukotriene A4 [nucleus] → (5S,6S)-di-HETE [nucleus] | several | 3.3.2.6 | LAP2 [YNL045W] | 11601994
r_0704_REV: leukotriene A4 hydrolase (reversible) | 4.1321 prot_Q10740 [cytoplasm] + (5S,6S)-di-HETE [nucleus] → H2O [nucleus] + leukotriene A4 [nucleus] | several | 3.3.2.6 | LAP2 [YNL045W] | 11601994
r_0706: leukotriene A4 hydrolase | 1.069 prot_Q10740 [cytoplasm] + H2O [nucleus] + leukotriene A4 [nucleus] → Delta(6)-trans,Delta(8)-cis-leukotriene B4 [nucleus] | several | 3.3.2.6 | LAP2 [YNL045W] | 11601994
r_0706_REV: leukotriene A4 hydrolase (reversible) | 4.1321 prot_Q10740 [cytoplasm] + Delta(6)-trans,Delta(8)-cis-leukotriene B4 [nucleus] → H2O [nucleus] + leukotriene A4 [nucleus] | several | 3.3.2.6 | LAP2 [YNL045W] | 11601994
r_0708: leukotriene A4 hydrolase | 1.069 prot_Q10740 [cytoplasm] + H2O [nucleus] + leukotriene A4 [nucleus] → leukotriene B4 [nucleus] | several | 3.3.2.6 | LAP2 [YNL045W] | 11601994
r_0708_REV: leukotriene A4 hydrolase (reversible) | 4.1321 prot_Q10740 [cytoplasm] + leukotriene B4 [nucleus] → H2O [nucleus] + leukotriene A4 [nucleus] | several | 3.3.2.6 | LAP2 [YNL045W] | 11601994